Pathway: Metabolic pathways - Salvia miltiorrhiza (redroot sage) (part 4 of 10)
KEGG pathway smil01100
Organism: Salvia miltiorrhiza (redroot sage) (Eukaryotes > Plants > Eudicots > Mint family)
Genes are placed on KEGG's reference pathway by orthology. The organism may not use every step.
Only part of this genome's gene assignments is listed here.

Sulfoquinovosyldiacylglycerol (SQDG) biosynthesis, glucose-1P => SQDG (module M01048, complete in this genome)
2) UDP-glucose <=> UDP-6-sulfoquinovose. UDP-glucose + Sulfite <=> UDP-6-sulfoquinovose + H2O (R05775, EC 3.13.1.1). Catalysed by UDP-sulfoquinovose synthase: 131015374.
3) UDP-6-sulfoquinovose + 1,2-Diacyl-sn-glycerol <=> Sulfoquinovosyldiacylglycerol. UDP-6-sulfoquinovose + 1,2-Diacyl-sn-glycerol <=> Sulfoquinovosyldiacylglycerol + UDP (R06867). Catalysed by sulfoquinovosyltransferase: 131022588.

UDP-L-Rha biosynthesis, UDP-Glc => UDP-L-Rha (module M01021, complete in this genome)
1) UDP-glucose <=> UDP-4-dehydro-6-deoxy-D-glucose. UDP-glucose <=> UDP-4-dehydro-6-deoxy-D-glucose + H2O (R00293, EC 4.2.1.76). Catalysed by UDP-glucose 4,6-dehydratase: 130986850.
2) UDP-4-dehydro-6-deoxy-D-glucose <=> UDP-4-keto-rhamnose (R08704, EC 1.1.1.-, 5.1.3.-). Catalysed by 3,5-epimerase/4-reductase: 131026383.
3) UDP-4-keto-rhamnose <=> UDP-L-rhamnose. UDP-4-keto-rhamnose + NADPH + H+ <=> UDP-L-rhamnose + NADP+ (R08705, EC 1.1.1.-). Catalysed by 3,5-epimerase/4-reductase: 131026383.

UDP-GlcA biosynthesis, myo-inositol => GlcA => UDP-GlcA (module M00994, complete in this genome)
1) myo-Inositol <=> D-Glucuronate. myo-Inositol + Oxygen <=> D-Glucuronate + H2O (R01184, EC 1.13.99.1). Catalysed by inositol oxygenase: 130988526.
2) D-Glucuronate <=> D-Glucuronate 1-phosphate. ATP + D-Glucuronate <=> ADP + D-Glucuronate 1-phosphate (R01476, EC 2.7.1.43). Catalysed by glucuronokinase: 131008711.
3) D-Glucuronate 1-phosphate <=> UDP-glucuronate. UTP + D-Glucuronate 1-phosphate <=> Diphosphate + UDP-glucuronate (R01381, EC 2.7.7.64). Catalysed by UDP-sugar pyrophosphorylase: 131011810.

GDP-Man biosynthesis, Man => GDP-Man (module M01015, complete in this genome)
1) D-Mannose <=> D-Mannose 6-phosphate. ATP + D-Mannose <=> ADP + D-Mannose 6-phosphate (R01326, EC 2.7.1.1). Catalysed by hexokinase: 131001790, 131007101, 131007136, 131011081, 131013177.
2) D-Mannose 6-phosphate <=> D-Mannose 1-phosphate (R01818, EC 5.4.2.8). Catalysed by phosphomannomutase: 131020713.
3) D-Mannose 1-phosphate <=> GDP-mannose. GTP + D-Mannose 1-phosphate <=> Diphosphate + GDP-mannose (R00885, EC 2.7.7.13). Catalysed by mannose-1-phosphate guanylyltransferase: 130999274, 130999352.

Cysteine biosynthesis, serine => cysteine (module M00021, complete in this genome)
1) L-Serine <=> O-Acetyl-L-serine. L-Serine + Acetyl-CoA <=> O-Acetyl-L-serine + CoA (R00586, EC 2.3.1.30). Catalysed by serine O-acetyltransferase: 130985912, 130986186, 130986286, 131003186, 131004887, 131011471.
2) O-Acetyl-L-serine + Hydrogen sulfide <=> L-Cysteine. O-Acetyl-L-serine + Hydrogen sulfide <=> L-Cysteine + Acetate (R00897, EC 2.5.1.47). Catalysed by cysteine synthase: 130986179, 130991471, 130996255, 130999745, 131005737; L-3-cyanoalanine synthase/ cysteine synthase: 130999095.

Flavonoid biosynthesis, naringenin => pelargonidin (module M00138, complete in this genome)
1) Naringenin <=> Dihydrokaempferol. Reaction R02444.
2) Dihydrokaempferol <=> cis-3,4-Leucopelargonidin. cis-3,4-Leucopelargonidin + NADP+ <=> Dihydrokaempferol + NADPH + H+ (R03123, EC 1.1.1.219). Catalysed by bifunctional dihydroflavonol 4-reductase/flavanone 4-reductase: 131004645.
3) cis-3,4-Leucopelargonidin <=> Pelargonidin. cis-3,4-Leucopelargonidin + 2-Oxoglutarate + Oxygen <=> Pelargonidin + Succinate + CO2 + 2 H2O (R04276, EC 1.14.20.4). Catalysed by anthocyanidin synthase: 130994631.

Glutathione biosynthesis, glutamate => glutathione (module M00118, complete in this genome)
1) L-Glutamate <=> gamma-L-Glutamyl-L-cysteine. ATP + L-Glutamate + L-Cysteine <=> ADP + Orthophosphate + gamma-L-Glutamyl-L-cysteine (R00894, EC 6.3.2.2). Catalysed by glutamate---cysteine ligase: 130985041, 131009216, 131015818.
2) gamma-L-Glutamyl-L-cysteine <=> Glutathione. ATP + gamma-L-Glutamyl-L-cysteine + Glycine <=> ADP + Orthophosphate + Glutathione (R00497, EC 6.3.2.3). Catalysed by glutathione synthase: 131006109.

Sphingosine degradation (module M00100, complete in this genome)
1) Sphingosine <=> Sphingosine 1-phosphate. Sphingosine + ATP <=> Sphingosine 1-phosphate + ADP (R01926, EC 2.7.1.91). Catalysed by sphingosine kinase: 130985590.
2) Sphingosine 1-phosphate <=> Ethanolamine phosphate. Sphingosine 1-phosphate <=> Ethanolamine phosphate + Hexadecenal (R06516, EC 4.1.2.27). Catalysed by sphinganine-1-phosphate aldolase: 130995651.

Lipoic acid biosynthesis, plants and bacteria, octanoyl-ACP => dihydrolipoyl-E2/H (module M00881, complete in this genome)
1) Octanoyl-[acp] <=> [Lipoyl-carrier protein E2]-N6-octanoyl-L-lysine. Octanoyl-[acp] + Lipoyl-carrier protein E2 <=> [Lipoyl-carrier protein E2]-N6-octanoyl-L-lysine + Acyl-carrier protein (R12427, EC 2.3.1.181). Catalysed by lipoyl(octanoyl) transferase: 131010421.
2) [Lipoyl-carrier protein E2]-N6-octanoyl-L-lysine <=> Enzyme N6-(dihydrolipoyl)lysine. Reaction R12423.
3) From the substrate of step 1: Octanoyl-[acp] <=> [Glycine cleavage system H]-N6-octanoyl-L-lysine. Octanoyl-[acp] + Glycine cleavage system H <=> [Glycine cleavage system H]-N6-octanoyl-L-lysine + Acyl-carrier protein (R12428, EC 2.3.1.181). Catalysed by lipoyl(octanoyl) transferase: 131010421.
4) [Glycine cleavage system H]-N6-octanoyl-L-lysine <=> Dihydrolipoylprotein. Reaction R12424.

GDP-L-Fuc biosynthesis, GDP-Man => GDP-L-Fuc (module M01016, complete in this genome)
1) GDP-mannose <=> GDP-4-dehydro-6-deoxy-D-mannose. GDP-mannose <=> GDP-4-dehydro-6-deoxy-D-mannose + H2O (R00888, EC 4.2.1.47). Catalysed by GDPmannose 4,6-dehydratase: 131001631.
2) GDP-4-dehydro-6-deoxy-D-mannose <=> GDP-L-fucose. GDP-L-fucose + NADP+ <=> GDP-4-dehydro-6-deoxy-D-mannose + NADPH + H+ (R05692, EC 1.1.1.271). Catalysed by GDP-L-fucose synthase: 131005031.

GDP-L-Fuc biosynthesis, L-Fuc => GDP-L-Fuc (module M01001, complete in this genome)
1) L-Fucose <=> L-Fucose 1-phosphate. ATP + L-Fucose <=> ADP + L-Fucose 1-phosphate (R03161, EC 2.7.1.52). Catalysed by fucokinase / fucose-1-phosphate guanylyltransferase: 130997336.
2) L-Fucose 1-phosphate <=> GDP-L-fucose. GTP + L-Fucose 1-phosphate <=> Diphosphate + GDP-L-fucose (R01951, EC 2.7.7.30). Catalysed by fucokinase / fucose-1-phosphate guanylyltransferase: 130997336.

N-glycan precursor biosynthesis (module M00055, partly present)
1) Dolichyl phosphate <=> N-Acetyl-D-glucosaminyldiphosphodolichol. UDP-N-acetyl-alpha-D-glucosamine + Dolichyl phosphate <=> UMP + N-Acetyl-D-glucosaminyldiphosphodolichol (R05969, EC 2.7.8.15). Catalysed by UDP-N-acetylglucosamine--dolichyl-phosphate N-acetylglucosaminephosphotransferase: 131001944.
2) N-Acetyl-D-glucosaminyldiphosphodolichol <=> N,N'-Chitobiosyldiphosphodolichol. UDP-N-acetyl-D-glucosamine + N-Acetyl-D-glucosaminyldiphosphodolichol <=> UDP + N,N'-Chitobiosyldiphosphodolichol (R05970, EC 2.4.1.141). Catalysed by beta-1,4-N-acetylglucosaminyltransferase: 130985326.
3) N,N'-Chitobiosyldiphosphodolichol <=> (GlcNAc)2 (Man)1 (PP-Dol)1. GDP-D-mannose + N,N'-Chitobiosyldiphosphodolichol <=> GDP + G00003 (R05972, EC 2.4.1.142). Catalysed by beta-1,4-mannosyltransferase: 131004440.
4) (GlcNAc)2 (Man)1 (PP-Dol)1 <=> (GlcNAc)2 (Man)2 (PP-Dol)1. GDP-D-mannose + G00003 <=> GDP + G00004 (R05973, EC 2.4.1.132). Catalysed by alpha-1,3/alpha-1,6-mannosyltransferase: 131012082.
5) (GlcNAc)2 (Man)2 (PP-Dol)1 <=> (GlcNAc)2 (Man)3 (PP-Dol)1. GDP-D-mannose + G00004 <=> GDP + G00005 (R06238, EC 2.4.1.257). Catalysed by alpha-1,3/alpha-1,6-mannosyltransferase: 131012082.
6) (GlcNAc)2 (Man)3 (PP-Dol)1 <=> (GlcNAc)2 (Man)4 (PP-Dol)1. G00005 + GDP-D-mannose <=> G10526 + GDP (R06127, EC 2.4.1.131). Catalysed by alpha-1,2-mannosyltransferase: 131005729.
7) (GlcNAc)2 (Man)4 (PP-Dol)1 <=> (GlcNAc)2 (Man)5 (PP-Dol)1. G10526 + GDP-D-mannose <=> G00006 + GDP (R06128, EC 2.4.1.131). Catalysed by alpha-1,2-mannosyltransferase: 131005729.
8) (GlcNAc)2 (Man)5 (PP-Dol)1 <=> (GlcNAc)2 (Man)6 (PP-Dol)1. Dolichyl phosphate D-mannose + G00006 <=> Dolichyl phosphate + G10595 (R06258, EC 2.4.1.258). Catalysed by alpha-1,3-mannosyltransferase: 131000456.
9) (GlcNAc)2 (Man)6 (PP-Dol)1 <=> (GlcNAc)2 (Man)7 (PP-Dol)1. Dolichyl phosphate D-mannose + G10595 <=> Dolichyl phosphate + G10596 (R06259, EC 2.4.1.259). Catalysed by alpha-1,2-mannosyltransferase: 131012071.
10) (GlcNAc)2 (Man)7 (PP-Dol)1 <=> (GlcNAc)2 (Man)8 (PP-Dol)1. Dolichyl phosphate D-mannose + G10596 <=> Dolichyl phosphate + G10597 (R06260, EC 2.4.1.260). Catalysed by alpha-1,6-mannosyltransferase: 131022098.
11) (GlcNAc)2 (Man)8 (PP-Dol)1 <=> (GlcNAc)2 (Man)9 (PP-Dol)1. Dolichyl phosphate D-mannose + G10597 <=> Dolichyl phosphate + G00007 (R06261, EC 2.4.1.261). Catalysed by alpha-1,2-mannosyltransferase: 131012071.
12) From the substrate of step 1: Dolichyl phosphate <=> Dolichyl beta-D-glucosyl phosphate. UDP-glucose + Dolichyl phosphate <=> UDP + Dolichyl beta-D-glucosyl phosphate (R01005, EC 2.4.1.117). Catalysed by dolichyl-phosphate beta-glucosyltransferase: 131005950.
13) Dolichyl beta-D-glucosyl phosphate + (GlcNAc)2 (Man)9 (PP-Dol)1 <=> (Glc)1 (GlcNAc)2 (Man)9 (PP-Dol)1. Dolichyl D-glucosyl phosphate + G00007 <=> Dolichyl phosphate + G10598 (R06262, EC 2.4.1.267). Catalysed by alpha-1,3-glucosyltransferase: 131001570.
14) (Glc)1 (GlcNAc)2 (Man)9 (PP-Dol)1 <=> (Glc)2 (GlcNAc)2 (Man)9 (PP-Dol)1. Dolichyl D-glucosyl phosphate + G10598 <=> Dolichyl phosphate + G10599 (R06263, EC 2.4.1.265). Catalysed by alpha-1,3-glucosyltransferase: 131015825.
15) (Glc)2 (GlcNAc)2 (Man)9 (PP-Dol)1 <=> (Glc)3 (GlcNAc)2 (Man)9 (PP-Dol)1. Dolichyl D-glucosyl phosphate + G10599 <=> Dolichyl phosphate + G00008 (R06264, EC 2.4.1.256). Catalysed by alpha-1,2-glucosyltransferase: 130997564.

Citrate cycle (TCA cycle, Krebs cycle) (module M00009, partly present)
1) Acetyl-CoA + Oxaloacetate <=> Citrate. Reaction R00351 (131009090, 131012260), as in step 1 of module M00010.
2) Citrate <=> Isocitrate. Reaction R01325 (131009346, 131024313), as in step 2 of module M00010. Then: Reaction R01900 (131009346, 131024313), as in step 2 of module M00010. Alternatively: Reaction R01324 (131009346, 131024313), as in step 2 of module M00010.
3) Isocitrate <=> 2-Oxoglutarate. Reaction R01899 (130989401, 131011338, 131011351, 131021975), as in step 3 of module M00010. Then: Reaction R00268 (130989401, 131011338, 131011351, 131021975), as in step 3 of module M00010. Alternatively: Reaction R00267 (130989401, 131011338, 131011351, 131021975), as in step 3 of module M00010. Alternatively: Reaction R00709 (130989204, 131020538, 131020870), as in step 3 of module M00010.
4) 2-Oxoglutarate + Enzyme N6-(lipoyl)lysine => [Dihydrolipoyllysine-residue succinyltransferase] S-succinyldihydrolipoyllysine. 2-Oxoglutarate + Thiamin diphosphate <=> 3-Carboxy-1-hydroxypropyl-ThPP + CO2 (R00621, EC 1.2.4.2). Catalysed by 2-oxoglutarate dehydrogenase E1 component: 131006829, 131022446. Then: 3-Carboxy-1-hydroxypropyl-ThPP + Enzyme N6-(lipoyl)lysine <=> [Dihydrolipoyllysine-residue succinyltransferase] S-succinyldihydrolipoyllysine + Thiamin diphosphate (R03316, EC 1.2.4.2). Catalysed by 2-oxoglutarate dehydrogenase E1 component: 131006829, 131022446. Alternatively: 2-Oxoglutarate + Enzyme N6-(lipoyl)lysine <=> [Dihydrolipoyllysine-residue succinyltransferase] S-succinyldihydrolipoyllysine + CO2 (R01700, EC 1.2.4.2). Catalysed by 2-oxoglutarate dehydrogenase E1 component: 131006829, 131022446.
5) [Dihydrolipoyllysine-residue succinyltransferase] S-succinyldihydrolipoyllysine => Succinyl-CoA + Enzyme N6-(dihydrolipoyl)lysine. Reaction R02570.
6) Enzyme N6-(dihydrolipoyl)lysine <=> Enzyme N6-(lipoyl)lysine. Enzyme N6-(dihydrolipoyl)lysine + NAD+ <=> Enzyme N6-(lipoyl)lysine + NADH + H+ (R07618, EC 1.8.1.4). Catalysed by dihydrolipoyl dehydrogenase: 130997493, 131003128, 131021055, 131021059.
7) Succinyl-CoA <=> Succinate. GTP + Succinate + CoA <=> GDP + Orthophosphate + Succinyl-CoA (R00432, EC 6.2.1.4). Catalysed by succinyl-CoA synthetase alpha subunit: 130997436, 131005953; succinyl-CoA synthetase beta subunit: 130999948, 131014261. Alternatively: ITP + Succinate + CoA <=> IDP + Orthophosphate + Succinyl-CoA (R00727, EC 6.2.1.4). Catalysed by succinyl-CoA synthetase alpha subunit: 130997436, 131005953; succinyl-CoA synthetase beta subunit: 130999948, 131014261.
8) Succinate <=> Fumarate. Quinone + Succinate <=> Hydroquinone + Fumarate (R02164, EC 1.3.5.1). Catalysed by succinate dehydrogenase (ubiquinone) flavoprotein subunit: 131003467, 131023895; succinate dehydrogenase (ubiquinone) iron-sulfur subunit: 130985602, 130985665, 131008730, 131012447, 131012853, 131023468; succinate dehydrogenase (ubiquinone) subunit 4: 131026521.
9) Fumarate <=> (S)-Malate. (S)-Malate <=> Fumarate + H2O (R01082, EC 4.2.1.2). Catalysed by fumarate hydratase, class II: 131007306.
10) (S)-Malate <=> Oxaloacetate. Reaction R00342 (130999789, 131001199, 131020616, 131001798, 131005213, 131008965, 131012052, 131012055, 131020408), as in step 6 of module M00012.

Tetrahydrofolate biosynthesis, GTP => THF (module M00126, partly present)
1) GTP <=> Formamidopyrimidine nucleoside triphosphate. GTP + H2O <=> Formamidopyrimidine nucleoside triphosphate (R00428, EC 3.5.4.16). Catalysed by GTP cyclohydrolase IA: 130998829, 130999502.
2) Formamidopyrimidine nucleoside triphosphate <=> 2,5-Diaminopyrimidine nucleoside triphosphate. Formamidopyrimidine nucleoside triphosphate + H2O <=> 2,5-Diaminopyrimidine nucleoside triphosphate + Formate (R05046, EC 3.5.4.16). Catalysed by GTP cyclohydrolase IA: 130998829, 130999502.
3) 2,5-Diaminopyrimidine nucleoside triphosphate <=> 2,5-Diamino-6-(5'-triphosphoryl-3',4'-trihydroxy-2'-oxopentyl)-amino-4-oxopyrimidine (R05048, EC 3.5.4.16). Catalysed by GTP cyclohydrolase IA: 130998829, 130999502.
4) 2,5-Diamino-6-(5'-triphosphoryl-3',4'-trihydroxy-2'-oxopentyl)-amino-4-oxopyrimidine <=> 7,8-Dihydroneopterin 3'-triphosphate. 7,8-Dihydroneopterin 3'-triphosphate + H2O <=> 2,5-Diamino-6-(5'-triphosphoryl-3',4'-trihydroxy-2'-oxopentyl)-amino-4-oxopyrimidine (R04639, EC 3.5.4.16). Catalysed by GTP cyclohydrolase IA: 130998829, 130999502.
5) 7,8-Dihydroneopterin 3'-triphosphate <=> Dihydroneopterin phosphate. Reaction R04638.
6) Dihydroneopterin phosphate <=> 7,8-Dihydroneopterin. Reaction R04621.
7) 7,8-Dihydroneopterin <=> 6-(Hydroxymethyl)-7,8-dihydropterin. 7,8-Dihydroneopterin <=> Glycolaldehyde + 6-(Hydroxymethyl)-7,8-dihydropterin (R03504, EC 4.1.2.25). Catalysed by 7,8-dihydroneopterin aldolase/epimerase/oxygenase: 131009170.
8) 6-(Hydroxymethyl)-7,8-dihydropterin <=> 6-Hydroxymethyl-7,8-dihydropterin diphosphate. ATP + 6-(Hydroxymethyl)-7,8-dihydropterin <=> AMP + 6-Hydroxymethyl-7,8-dihydropterin diphosphate (R03503, EC 2.7.6.3). Catalysed by 2-amino-4-hydroxy-6-hydroxymethyldihydropteridine diphosphokinase / dihydropteroate synthase: 130995945.
9) From the product of step 7: 6-(Hydroxymethyl)-7,8-dihydropterin <=> Dihydropteroate. 6-(Hydroxymethyl)-7,8-dihydropterin + 4-Aminobenzoate <=> Dihydropteroate + H2O (R03066, EC 2.5.1.15). Catalysed by 2-amino-4-hydroxy-6-hydroxymethyldihydropteridine diphosphokinase / dihydropteroate synthase: 130995945.
10) From the product of step 8: 6-Hydroxymethyl-7,8-dihydropterin diphosphate <=> Dihydropteroate. 6-Hydroxymethyl-7,8-dihydropterin diphosphate + 4-Aminobenzoate <=> Diphosphate + Dihydropteroate (R03067, EC 2.5.1.15). Catalysed by 2-amino-4-hydroxy-6-hydroxymethyldihydropteridine diphosphokinase / dihydropteroate synthase: 130995945.
11) Dihydropteroate <=> Dihydrofolate. ATP + Dihydropteroate + L-Glutamate <=> ADP + Orthophosphate + Dihydrofolate (R02237, EC 6.3.2.12, 6.3.2.17). Catalysed by folylpolyglutamate synthase: 131001580, 131005890; dihydrofolate synthase: 130993398.
12) Dihydrofolate <=> Tetrahydrofolate. Tetrahydrofolate + NAD+ <=> Dihydrofolate + NADH + H+ (R00936, EC 1.5.1.3). Catalysed by dihydrofolate reductase / thymidylate synthase: 130986590. Alternatively: Tetrahydrofolate + NADP+ <=> Dihydrofolate + NADPH + H+ (R00939, EC 1.5.1.3). Catalysed by dihydrofolate reductase / thymidylate synthase: 130986590.

Pentose phosphate pathway (Pentose phosphate cycle) (module M00004, partly present)
1) beta-D-Glucose 6-phosphate <=> D-Glucono-1,5-lactone 6-phosphate. beta-D-Glucose 6-phosphate + NADP+ <=> D-Glucono-1,5-lactone 6-phosphate + NADPH + H+ (R02736, EC 1.1.1.363, 1.1.1.49). Catalysed by glucose-6-phosphate 1-dehydrogenase: 130987459. Alternatively: beta-D-Glucose 6-phosphate + NAD+ <=> D-Glucono-1,5-lactone 6-phosphate + NADH + H+ (R10907, EC 1.1.1.363). Catalysed by glucose-6-phosphate 1-dehydrogenase: 130987459.
2) D-Glucono-1,5-lactone 6-phosphate <=> 6-Phospho-D-gluconate. Reaction R02035.
3) 6-Phospho-D-gluconate <=> D-Ribulose 5-phosphate. 6-Phospho-D-gluconate + NADP+ <=> D-Ribulose 5-phosphate + CO2 + NADPH + H+ (R01528, EC 1.1.1.44). Catalysed by 6-phosphogluconate dehydrogenase: 130989779. Alternatively: 6-Phospho-D-gluconate + NAD+ <=> D-Ribulose 5-phosphate + CO2 + NADH + H+ (R10221, EC 1.1.1.343). Catalysed by 6-phosphogluconate dehydrogenase: 130989779.
4) D-Ribulose 5-phosphate <=> D-Xylulose 5-phosphate. Reaction R01529 (131016120, 131020386), as in step 13 of module M00165.
5) From the product of step 3: D-Ribulose 5-phosphate <=> D-Ribose 5-phosphate. Reaction R01056 (130984986, 130986474, 131025140, 131026338), as in step 12 of module M00165.
6) D-Ribose 5-phosphate + D-Xylulose 5-phosphate <=> Sedoheptulose 7-phosphate + D-Glyceraldehyde 3-phosphate. Reaction R01641 (131020638, 131020639, 131022036), as in step 11 of module M00165.
7) Sedoheptulose 7-phosphate + D-Glyceraldehyde 3-phosphate <=> D-Erythrose 4-phosphate + D-Fructose 6-phosphate. Reaction R08575 (130992823, 130992833, 130993143), as in step 9 of module M00165.
8) D-Erythrose 4-phosphate + D-Xylulose 5-phosphate <=> D-Fructose 6-phosphate + D-Glyceraldehyde 3-phosphate. Reaction R01067 (131020638, 131020639, 131022036), as in step 7 of module M00165.
9) D-Fructose 6-phosphate <=> alpha-D-Glucose 6-phosphate. Reaction R13199 (130992575), as in step 2 of module M00001.
10) alpha-D-Glucose 6-phosphate <=> beta-D-Glucose 6-phosphate (R02739, EC 5.1.3.15, 5.3.1.9). Catalysed by glucose-6-phosphate 1-epimerase: 130989924, 131003466, 131008722; glucose-6-phosphate isomerase: 130992575.

Cholesterol biosynthesis, FPP => cholesterol (module M00101, partly present)
1) trans,trans-Farnesyl diphosphate <=> Presqualene diphosphate. 2 trans,trans-Farnesyl diphosphate <=> Diphosphate + Presqualene diphosphate (R00702, EC 2.5.1.21). Catalysed by farnesyl-diphosphate farnesyltransferase: 131000996, 131005489.
2) Presqualene diphosphate <=> Squalene. Presqualene diphosphate + NADPH + H+ <=> Diphosphate + Squalene + NADP+ (R02872, EC 2.5.1.21). Catalysed by farnesyl-diphosphate farnesyltransferase: 131000996, 131005489.
3) Squalene <=> (S)-2,3-Epoxysqualene. Squalene + Oxygen + [Reduced NADPH---hemoprotein reductase] <=> (S)-2,3-Epoxysqualene + [Oxidized NADPH---hemoprotein reductase] + H2O (R02874, EC 1.14.14.17). Catalysed by squalene monooxygenase: 131001055, 131001820, 131017851.
4) (S)-2,3-Epoxysqualene <=> Lanosterol. Reaction R03199.
5) Lanosterol <=> 4,4-Dimethyl-5alpha-cholesta-8,14,24-trien-3beta-ol. Lanosterol + 3 [Reduced NADPH---hemoprotein reductase] + 3 Oxygen <=> 4,4-Dimethyl-5alpha-cholesta-8,14,24-trien-3beta-ol + Formate + 3 [Oxidized NADPH---hemoprotein reductase] + 4 H2O (R05640, EC 1.14.14.154). Catalysed by sterol 14alpha-demethylase: 131005592.
6) 4,4-Dimethyl-5alpha-cholesta-8,14,24-trien-3beta-ol <=> 14-Demethyllanosterol. 14-Demethyllanosterol + NADP+ <=> 4,4-Dimethyl-5alpha-cholesta-8,14,24-trien-3beta-ol + NADPH + H+ (R05639, EC 1.3.1.70). Catalysed by Delta14-sterol reductase: 131026302.
7) 14-Demethyllanosterol <=> 4alpha-Methylzymosterol-4-carboxylate. Reaction R07509.
8) 4alpha-Methylzymosterol-4-carboxylate <=> 3-Keto-4-methylzymosterol. Reaction R07494.
9) 3-Keto-4-methylzymosterol <=> 4alpha-Methylzymosterol. Reaction R07495.
10) 4alpha-Methylzymosterol <=> 4alpha-Carboxy-5alpha-cholesta-8,24-dien-3beta-ol. Reaction R12403.
11) 4alpha-Carboxy-5alpha-cholesta-8,24-dien-3beta-ol <=> Zymosterone. Reaction R12404.
12) Zymosterone <=> Zymosterol. Reaction R12405.
13) Zymosterol <=> 5alpha-Cholest-8-en-3beta-ol. Zymosterol + NADPH + H+ <=> 5alpha-Cholest-8-en-3beta-ol + NADP+ (R07498, EC 1.3.1.72). Catalysed by Delta24-sterol reductase: 131026292.
14) 5alpha-Cholest-8-en-3beta-ol <=> Lathosterol. Lathosterol <=> 5alpha-Cholest-8-en-3beta-ol (R03353, EC 5.3.3.5). Catalysed by cholestenol Delta-isomerase: 130999434.
15) Lathosterol <=> 7-Dehydrocholesterol. Lathosterol + 2 Ferrocytochrome b5 + Oxygen + 2 H+ <=> 7-Dehydrocholesterol + 2 Ferricytochrome b5 + 2 H2O (R07215, EC 1.14.19.20). Catalysed by Delta7-sterol 5-desaturase: 131001653.
16) 7-Dehydrocholesterol <=> Cholesterol. Cholesterol + NAD+ <=> 7-Dehydrocholesterol + NADH + H+ (R01451, EC 1.3.1.21). Catalysed by 7-dehydrocholesterol reductase: 130989568. Alternatively: Cholesterol + NADP+ <=> 7-Dehydrocholesterol + NADPH + H+ (R01456, EC 1.3.1.21). Catalysed by 7-dehydrocholesterol reductase: 130989568.

Histidine biosynthesis, PRPP => histidine (module M00026, partly present)
1) 5-Phospho-alpha-D-ribose 1-diphosphate <=> 1-(5-Phospho-D-ribosyl)-ATP. 1-(5-Phospho-D-ribosyl)-ATP + Diphosphate <=> ATP + 5-Phospho-alpha-D-ribose 1-diphosphate (R01071, EC 2.4.2.17). Catalysed by ATP phosphoribosyltransferase: 130998895.
2) 1-(5-Phospho-D-ribosyl)-ATP <=> Phosphoribosyl-AMP. 1-(5-Phospho-D-ribosyl)-ATP + H2O <=> Phosphoribosyl-AMP + Diphosphate (R04035, EC 3.6.1.31). Catalysed by phosphoribosyl-AMP cyclohydrolase / phosphoribosyl-ATP pyrophosphohydrolase: 130992162.
3) Phosphoribosyl-AMP <=> 5-(5-Phospho-D-ribosylaminoformimino)-1-(5-phosphoribosyl)-imidazole-4-carboxamide. Phosphoribosyl-AMP + H2O <=> 5-(5-Phospho-D-ribosylaminoformimino)-1-(5-phosphoribosyl)-imidazole-4-carboxamide (R04037, EC 3.5.4.19). Catalysed by phosphoribosyl-AMP cyclohydrolase / phosphoribosyl-ATP pyrophosphohydrolase: 130992162.
4) 5-(5-Phospho-D-ribosylaminoformimino)-1-(5-phosphoribosyl)-imidazole-4-carboxamide <=> N-(5'-Phospho-D-1'-ribulosylformimino)-5-amino-1-(5''-phospho-D-ribosyl)-4-imidazolecarboxamide. Reaction R04640.
5) N-(5'-Phospho-D-1'-ribulosylformimino)-5-amino-1-(5''-phospho-D-ribosyl)-4-imidazolecarboxamide <=> D-erythro-1-(Imidazol-4-yl)glycerol 3-phosphate. Reaction R04558.
6) D-erythro-1-(Imidazol-4-yl)glycerol 3-phosphate <=> 3-(Imidazol-4-yl)-2-oxopropyl phosphate. D-erythro-1-(Imidazol-4-yl)glycerol 3-phosphate <=> 3-(Imidazol-4-yl)-2-oxopropyl phosphate + H2O (R03457, EC 4.2.1.19). Catalysed by imidazoleglycerol-phosphate dehydratase: 131001068.
7) 3-(Imidazol-4-yl)-2-oxopropyl phosphate <=> L-Histidinol phosphate. L-Histidinol phosphate + 2-Oxoglutarate <=> 3-(Imidazol-4-yl)-2-oxopropyl phosphate + L-Glutamate (R03243, EC 2.6.1.9). Catalysed by histidinol-phosphate aminotransferase: 130993727.
8) L-Histidinol phosphate <=> L-Histidinol. L-Histidinol phosphate + H2O <=> L-Histidinol + Orthophosphate (R03013, EC 3.1.3.15). Catalysed by inositol-phosphate phosphatase / L-galactose 1-phosphate phosphatase / histidinol-phosphatase: 131005402.
9) L-Histidinol <=> L-Histidinal. L-Histidinol + NAD+ <=> L-Histidinal + NADH + H+ (R03012, EC 1.1.1.23). Catalysed by histidinol dehydrogenase: 130988973.
10) L-Histidinal <=> L-Histidine. L-Histidinal + H2O + NAD+ <=> L-Histidine + NADH + H+ (R01163, EC 1.1.1.23). Catalysed by histidinol dehydrogenase: 130988973.

Leucine degradation, leucine => acetoacetate + acetyl-CoA (module M00036, partly present)
1) L-Leucine <=> 4-Methyl-2-oxopentanoate. L-Leucine + 2-Oxoglutarate <=> 4-Methyl-2-oxopentanoate + L-Glutamate (R01090, EC 2.6.1.42). Catalysed by branched-chain amino acid aminotransferase: 131001814, 131010660.
2) 4-Methyl-2-oxopentanoate + Enzyme N6-(lipoyl)lysine => [Dihydrolipoyllysine-residue (2-methylpropanoyl)transferase] S-(3-methylbutanoyl)dihydrolipoyllysine. 4-Methyl-2-oxopentanoate + Thiamin diphosphate <=> 3-Methyl-1-hydroxybutyl-ThPP + CO2 (R07601, EC 1.2.4.4). Catalysed by 2-oxoisovalerate dehydrogenase E1 component subunit beta: 130992633. Then: 3-Methyl-1-hydroxybutyl-ThPP + Enzyme N6-(lipoyl)lysine <=> [Dihydrolipoyllysine-residue (2-methylpropanoyl)transferase] S-(3-methylbutanoyl)dihydrolipoyllysine + Thiamin diphosphate (R07602, EC 1.2.4.4). Catalysed by 2-oxoisovalerate dehydrogenase E1 component subunit beta: 130992633.
3) [Dihydrolipoyllysine-residue (2-methylpropanoyl)transferase] S-(3-methylbutanoyl)dihydrolipoyllysine <=> 3-Methylbutanoyl-CoA + Enzyme N6-(dihydrolipoyl)lysine. 3-Methylbutanoyl-CoA + Enzyme N6-(dihydrolipoyl)lysine <=> CoA + [Dihydrolipoyllysine-residue (2-methylpropanoyl)transferase] S-(3-methylbutanoyl)dihydrolipoyllysine (R04097, EC 2.3.1.168). Catalysed by 2-oxoisovalerate dehydrogenase E2 component (dihydrolipoyl transacylase): 130991750.
4) Enzyme N6-(dihydrolipoyl)lysine <=> Enzyme N6-(lipoyl)lysine. Reaction R07618 (130997493, 131003128, 131021055, 131021059), as in step 6 of module M00009.
5) From the product of step 3: 3-Methylbutanoyl-CoA <=> 3-Methylcrotonyl-CoA. 3-Methylbutanoyl-CoA + FAD <=> 3-Methylcrotonyl-CoA + FADH2 (R04095, EC 1.3.8.4, 1.3.8.7). Catalysed by acyl-CoA dehydrogenase: 131020999; isovaleryl-CoA dehydrogenase: 131000675.
6) 3-Methylcrotonyl-CoA <=> 3-Methylglutaconyl-CoA. ATP + 3-Methylcrotonyl-CoA + HCO3- <=> ADP + Orthophosphate + 3-Methylglutaconyl-CoA (R04138, EC 6.4.1.4). Catalysed by 3-methylcrotonyl-CoA carboxylase alpha subunit: 131016311; 3-methylcrotonyl-CoA carboxylase beta subunit: 131004754.
7) 3-Methylglutaconyl-CoA <=> (S)-3-Hydroxy-3-methylglutaryl-CoA. Reaction R02085.
8) (S)-3-Hydroxy-3-methylglutaryl-CoA <=> Acetoacetate. (S)-3-Hydroxy-3-methylglutaryl-CoA <=> Acetyl-CoA + Acetoacetate (R01360, EC 4.1.3.4). Catalysed by hydroxymethylglutaryl-CoA lyase: 131016840.

GPI-anchor biosynthesis, core oligosaccharide (module M00065, partly present)
1) 1-Phosphatidyl-D-myo-inositol <=> (GlcNAc)1 (Ino-P)1. UDP-N-acetyl-D-glucosamine + 1-Phosphatidyl-D-myo-inositol <=> UDP + G00143 (R05916, EC 2.4.1.198). Catalysed by phosphatidylinositol N-acetylglucosaminyltransferase subunit A: 131003481; phosphatidylinositol N-acetylglucosaminyltransferase subunit H: 130986710; phosphatidylinositol N-acetylglucosaminyltransferase subunit C: 131020476; dolichol phosphate-mannose biosynthesis regulatory protein: 131015044.
2) (GlcNAc)1 (Ino-P)1 <=> (GlcN)1 (Ino-P)1. G00143 + H2O <=> G00144 + Acetate (R05917, EC 3.5.1.89). Catalysed by N-acetylglucosaminylphosphatidylinositol deacetylase: 130998984.
3) (GlcN)1 (Ino-P)1 <=> (GlcN)1 (Ino(acyl)-P)1. Reaction R05918.
4) (GlcN)1 (Ino(acyl)-P)1 <=> (GlcN)1 (Ino(acyl)-P)1 (Man)1. Dolichyl phosphate D-mannose + G00145 <=> Dolichyl phosphate + G00146 (R05919, EC 2.4.1.-). Catalysed by GPI mannosyltransferase 1 subunit M: 131006147; GPI mannosyltransferase 1 subunit X: 130986666.
5) (GlcN)1 (Ino(acyl)-P)1 (Man)1 <=> (GlcN)1 (Ino(acyl)-P)1 (Man)2. G00146 + Dolichyl phosphate D-mannose <=> G13128 + Dolichyl phosphate (R12350, EC 2.4.1.-). Catalysed by GPI mannosyltransferase 2: 131020334.
6) (GlcN)1 (Ino(acyl)-P)1 (Man)2 <=> (GlcN)1 (Ino(acyl)-P)1 (Man)2 (EtN)1 (P)1. G13128 + Phosphatidylethanolamine <=> G00148 + 1,2-Diacyl-sn-glycerol (R12351, EC 2.7.-.-). Catalysed by GPI ethanolamine phosphate transferase 1: 130989377.
7) (GlcN)1 (Ino(acyl)-P)1 (Man)2 (EtN)1 (P)1 <=> (GlcN)1 (Ino(acyl)-P)1 (Man)3 (EtN)1 (P)1. Dolichyl phosphate D-mannose + G00148 <=> Dolichyl phosphate + G00149 (R05922, EC 2.4.1.-). Catalysed by GPI mannosyltransferase 3: 130987626.
8) (GlcN)1 (Ino(acyl)-P)1 (Man)3 (EtN)1 (P)1 <=> (GlcN)1 (Ino(acyl)-P)1 (Man)3 (EtN)2 (P)2. Phosphatidylethanolamine + G00149 <=> 1,2-Diacyl-sn-glycerol + G13044 (R08107, EC 2.7.-.-). Catalysed by GPI ethanolamine phosphate transferase 2/3 subunit F: 131024853.
9) (GlcN)1 (Ino(acyl)-P)1 (Man)3 (EtN)2 (P)2 <=> (GlcN)1 (Ino(acyl)-P)1 (Man)3 (EtN)3 (P)3. Phosphatidylethanolamine + G13044 <=> 1,2-Diacyl-sn-glycerol + G13152 (R12702, EC 2.7.-.-). Catalysed by GPI ethanolamine phosphate transferase 2/3 subunit F: 131024853; ethanolamine phosphate transferase 2 subunit G: 131021852.

Methionine biosynthesis, aspartate => homoserine => methionine (module M00017, partly present)
1) L-Aspartate <=> 4-Phospho-L-aspartate. Reaction R00480 (130993121, 131010310), as in step 1 of module M00527.
2) 4-Phospho-L-aspartate <=> L-Aspartate 4-semialdehyde. Reaction R02291 (130996126), as in step 2 of module M00527.
3) L-Aspartate 4-semialdehyde <=> L-Homoserine. L-Homoserine + NAD+ <=> L-Aspartate 4-semialdehyde + NADH + H+ (R01773, EC 1.1.1.3). Catalysed by bifunctional aspartokinase / homoserine dehydrogenase 1: 131010310. Alternatively: L-Homoserine + NADP+ <=> L-Aspartate 4-semialdehyde + NADPH + H+ (R01775, EC 1.1.1.3). Catalysed by bifunctional aspartokinase / homoserine dehydrogenase 1: 131010310.
4) L-Homoserine <=> O-Succinyl-L-homoserine. Reaction R01777.
5) O-Succinyl-L-homoserine <=> L-Cystathionine. O-Succinyl-L-homoserine + L-Cysteine <=> L-Cystathionine + Succinate (R03260, EC 2.5.1.48). Catalysed by cystathionine gamma-synthase: 130989577.
6) From the product of step 3: L-Homoserine <=> O-Phospho-L-homoserine. Reaction R01771.
7) O-Phospho-L-homoserine <=> L-Cystathionine. O-Phospho-L-homoserine + L-Cysteine <=> L-Cystathionine + Orthophosphate (R13363, EC 2.5.1.160). Catalysed by plant cystathionine gamma-synthase: 130989577.
8) L-Cystathionine <=> L-Homocysteine. L-Cystathionine + H2O <=> L-Homocysteine + Ammonia + Pyruvate (R01286, EC 4.4.1.13). Catalysed by cysteine-S-conjugate beta-lyase: 130991396, 130991400.
9) L-Homocysteine <=> L-Methionine. 5-Methyltetrahydropteroyltri-L-glutamate + L-Homocysteine <=> Tetrahydropteroyltri-L-glutamate + L-Methionine (R04405, EC 2.1.1.14). Catalysed by 5-methyltetrahydropteroyltriglutamate--homocysteine methyltransferase: 131000282, 131000302, 131020424, 131020425.

Phylloquinone biosynthesis, chorismate (+ phytyl-PP) => phylloquinol (module M00932, partly present)
1) Chorismate <=> Isochorismate (R01717, EC 5.4.4.2). Catalysed by menaquinone-specific isochorismate synthase: 131021283; isochorismate synthase / 2-succinyl-5-enolpyruvyl-6-hydroxy-3-cyclohexene-1-carboxylate synthase / 2-succinyl-6-hydroxy-2,4-cyclohexadiene-1-carboxylate synthase / o-succinylbenzoate synthase: 130986282.
2) Isochorismate <=> 2-Succinyl-5-enolpyruvyl-6-hydroxy-3-cyclohexene-1-carboxylate. Isochorismate + 2-Oxoglutarate <=> 2-Succinyl-5-enolpyruvyl-6-hydroxy-3-cyclohexene-1-carboxylate + CO2 (R08165, EC 2.2.1.9). Catalysed by isochorismate synthase / 2-succinyl-5-enolpyruvyl-6-hydroxy-3-cyclohexene-1-carboxylate synthase / 2-succinyl-6-hydroxy-2,4-cyclohexadiene-1-carboxylate synthase / o-succinylbenzoate synthase: 130986282.
3) 2-Succinyl-5-enolpyruvyl-6-hydroxy-3-cyclohexene-1-carboxylate <=> (1R,6R)-6-Hydroxy-2-succinylcyclohexa-2,4-diene-1-carboxylate. 2-Succinyl-5-enolpyruvyl-6-hydroxy-3-cyclohexene-1-carboxylate <=> (1R,6R)-6-Hydroxy-2-succinylcyclohexa-2,4-diene-1-carboxylate + Pyruvate (R08166, EC 4.2.99.20). Catalysed by isochorismate synthase / 2-succinyl-5-enolpyruvyl-6-hydroxy-3-cyclohexene-1-carboxylate synthase / 2-succinyl-6-hydroxy-2,4-cyclohexadiene-1-carboxylate synthase / o-succinylbenzoate synthase: 130986282.
4) (1R,6R)-6-Hydroxy-2-succinylcyclohexa-2,4-diene-1-carboxylate <=> 2-Succinylbenzoate. 2-Succinylbenzoate + H2O <=> (1R,6R)-6-Hydroxy-2-succinylcyclohexa-2,4-diene-1-carboxylate (R04031, EC 4.2.1.113). Catalysed by isochorismate synthase / 2-succinyl-5-enolpyruvyl-6-hydroxy-3-cyclohexene-1-carboxylate synthase / 2-succinyl-6-hydroxy-2,4-cyclohexadiene-1-carboxylate synthase / o-succinylbenzoate synthase: 130986282.
5) 2-Succinylbenzoate <=> 2-Succinylbenzoyl-CoA. Reaction R04030.
6) 2-Succinylbenzoyl-CoA <=> 1,4-Dihydroxy-2-naphthoyl-CoA. Reaction R07263.
7) 1,4-Dihydroxy-2-naphthoyl-CoA <=> 1,4-Dihydroxy-2-naphthoate. 1,4-Dihydroxy-2-naphthoyl-CoA + H2O <=> 1,4-Dihydroxy-2-naphthoate + CoA (R07262, EC 3.1.2.28). Catalysed by 1,4-dihydroxy-2-naphthoyl-CoA hydrolase: 130990147.
8) 1,4-Dihydroxy-2-naphthoate <=> 2-Carboxy-1,4-naphthoquinone. Reaction R12254.
